One subsystem of filtered-Reactions.tbl (DriesClose/Validation-PaRMMoSaHN), a genome-scale metabolic model of an organism or community that the file does not name: 11 reactions and 5 genes.

1. D-Ribulose-5-phosphate 3-epimerase, EC 5.1.3.1
   D-Ribulose5-phosphate ⇌ D-Xylulose5-phosphate  (cytosol)
   Genes: HFBJIN_03000 or HFBJIN_06495
   KEGG R01529; MetaNetX MNXR104083

2. D-Fructose 6-phosphate:D-glyceraldehyde-3-phosphate glycolaldehyde transferase, EC 2.2.1.1
   D-fructose-6-phosphate + Glyceraldehyde3-phosphate ⇌ D-Xylulose5-phosphate + D-Erythrose4-phosphate  (cytosol)
   Genes: HFBJIN_12430 or HFBJIN_22695 or HFBJIN_23575
   KEGG R01067; MetaNetX MNXR106812

3. Sedoheptulose-7-phosphate:D-glyceraldehyde-3-phosphate glycolaldehyde transferase, EC 2.2.1.1
   Glyceraldehyde3-phosphate + Sedoheptulose7-phosphate ⇌ ribose-5-phosphate + D-Xylulose5-phosphate  (cytosol)
   Genes: HFBJIN_12430 or HFBJIN_22695 or HFBJIN_23575
   MetaNetX MNXR107105

4. sedoheptulose-7-phosphate:D-glyceraldehyde-3-phosphate glycolaldehydetransferase, EC 2.2.1.1
   ribose-5-phosphate + Aminofructose 6-phosphate ⇌ Sedoheptulose7-phosphate + Iminoerythrose 4-phosphate  (cytosol)
   Genes: HFBJIN_12430 or HFBJIN_22695 or HFBJIN_23575
   MetaNetX MNXR110376

5. D-Sedoheptulose-7-phosphate:thiamin diphosphate glycolaldehydetransferase, EC 2.2.1.1
   TPP + Sedoheptulose7-phosphate ⇌ ribose-5-phosphate + 2-(1,2-Dihydroxyethyl)-TPP  (cytosol)
   Genes: HFBJIN_12430 or HFBJIN_22695 or HFBJIN_23575
   MetaNetX MNXR110600

6. D-xylulose-5-phosphate:thiamin diphosphate glycolaldehydetransferase, EC 2.2.1.1
   TPP + D-Xylulose5-phosphate ⇌ Glyceraldehyde3-phosphate + 2-(1,2-Dihydroxyethyl)-TPP  (cytosol)
   Genes: HFBJIN_12430 or HFBJIN_22695 or HFBJIN_23575
   KEGG R06861; MetaNetX MNXR110598

7. Sedoheptulose-7-phosphate:D-glyceraldehyde-3-phosphate glycolaldehyde transferase, EC 2.2.1.1
   Glyceraldehyde3-phosphate + Sedoheptulose7-phosphate ⇌ D-Xylulose5-phosphate + alpha-D-Ribose 5-phosphate  (cytosol)
   Genes: HFBJIN_12430 or HFBJIN_22695 or HFBJIN_23575

8. beta-D-Fructose 6-phosphate:D-glyceraldehyde-3-phosphate glycolaldehyde transferase, EC 2.2.1.1
   Glyceraldehyde3-phosphate + 6-O-phosphonato-beta-D-fructofuranose ⇌ D-Xylulose5-phosphate + D-Erythrose4-phosphate  (cytosol)
   Genes: HFBJIN_12430 or HFBJIN_22695 or HFBJIN_23575

9. sedoheptulose-7-phosphate:D-glyceraldehyde-3-phosphate glycolaldehydetransferase, EC 2.2.1.1
   Aminofructose 6-phosphate + alpha-D-Ribose 5-phosphate ⇌ Sedoheptulose7-phosphate + Iminoerythrose 4-phosphate  (cytosol)
   Genes: HFBJIN_12430 or HFBJIN_22695 or HFBJIN_23575

10. D-Sedoheptulose-7-phosphate:thiamin diphosphate glycolaldehydetransferase, EC 2.2.1.1
   TPP + Sedoheptulose7-phosphate ⇌ 2-(1,2-Dihydroxyethyl)-TPP + alpha-D-Ribose 5-phosphate  (cytosol)
   Genes: HFBJIN_12430 or HFBJIN_22695 or HFBJIN_23575

11. Ribulose Phosphate 3 Epimerase, EC 5.1.3.1
   L-ribulose-5-phosphate ⇌ L-Xylulose 5-phosphate  (cytosol)
   Genes: HFBJIN_03000 or HFBJIN_06495

Subsystem: pentose phosphate pathway (non-oxidative branch)